SRR22360828_bin.6 (ParkinsonLab/Chicken_microbiome): streptorubin B biosynthesis
Organism: an organism or community that the file does not name
59 reactions and 4 genes.

1. Dodecanoyl-[acyl-carrier protein]:malonyl-CoA C-acyltransferase(decarboxylating, oxoacyl- and enoyl-reducing) (rxn05324_c0), EC 1.3.1.9
   H+ + NADH + (2E)-Dodecenoyl-[acp] => NAD + Dodecanoyl-ACP  (cytosol)
   Genes: k141_36052_391_1158

2. dodecanoyl-[acyl-carrier-protein]:malonyl-[acyl-carrier-protein] C-acyltransferase (decarboxylating) (rxn05345_c0), EC 2.3.1.179, 2.3.1.41
   H+ + Dodecanoyl-ACP + Malonyl-acyl-carrierprotein- => CO2 + 3-oxotetradecanoyl-acp + ACP  (cytosol)
   Genes: k141_48953_1227_166 or k141_65841_773_3

3. (3R)-3-Hydroxytetradecanoyl-[acyl-carrier-protein]:NADP+ oxidoreductase (rxn05342_c0), EC 1.1.1.100
   NADP + HMA <=> H+ + NADPH + 3-oxotetradecanoyl-acp  (cytosol)
   Genes: k141_75612_1238_495

4. acetyl-CoA:[acyl-carrier-protein] S-acetyltransferase (rxn05349_c0), EC 2.3.1.180
   Acetyl-CoA + ACP <=> CoA + Acetyl-ACP  (cytosol)
   Genes: k141_65841_773_3

5. Acyl-[acyl-carrier-protein]:malonyl-[acyl-carrier-protein] C-acyltransferase (decarboxylating) (rxn05347_c0), EC 2.3.1.179, 2.3.1.41
   H+ + Malonyl-acyl-carrierprotein- + Acetyl-ACP => CO2 + Acetoacetyl-ACP + ACP  (cytosol)
   Genes: k141_48953_1227_166 or k141_65841_773_3

6. (3R)-3-Hydroxybutanoyl-[acyl-carrier protein]:NADP+ oxidoreductase (rxn05339_c0), EC 1.1.1.100
   NADP + (R)-3-Hydroxybutanoyl-[acyl-carrier protein] <=> H+ + NADPH + Acetoacetyl-ACP  (cytosol)
   Genes: k141_75612_1238_495

7. (3R)-3-Hydroxybutanoyl-[acyl-carrier-protein] hydro-lyase (rxn05329_c0), EC 4.2.1.59, 4.2.1.58, 4.2.1.60, 4.2.1.61
   (R)-3-Hydroxybutanoyl-[acyl-carrier protein] => H2O + But-2-enoyl-[acyl-carrier protein]  (cytosol)

8. Butyryl-[acyl-carrier protein]:malonyl-CoA C-acyltransferase(decarboxylating, oxoacyl- and enoyl-reducing) (rxn05322_c0), EC 1.3.1.9
   H+ + NADH + But-2-enoyl-[acyl-carrier protein] => NAD + Butyryl-ACP  (cytosol)
   Genes: k141_36052_391_1158

9. butyryl-[acyl-carrier protein]:malonyl-[acyl-carrier-protein] C-acyltransferase (decarboxylating) (rxn05346_c0), EC 2.3.1.179, 2.3.1.41
   H+ + Butyryl-ACP + Malonyl-acyl-carrierprotein- => CO2 + 3-Oxohexanoyl-[acp] + ACP  (cytosol)
   Genes: k141_48953_1227_166 or k141_65841_773_3

10. (3R)-3-Hydroxyhexanoyl-[acyl-carrier-protein]:NADP+ oxidoreductase (rxn05337_c0), EC 1.1.1.100
   NADP + D-3-Hydroxyhexanoyl-[acp] <=> H+ + NADPH + 3-Oxohexanoyl-[acp]  (cytosol)
   Genes: k141_75612_1238_495

11. 3-hydroxyacyl-[acyl-carrier-protein] dehydratase (n-C4:0) (rxn07981_c0), EC 4.2.1.59, 4.2.1.58, 4.2.1.60, 4.2.1.61
   (R)-3-Hydroxyacyl-[acyl-carrier protein] <=> H2O + But-2-enoyl-[acyl-carrier protein]  (cytosol)

12. (3R)-3-Hydroxybutanoyl-[acyl-carrier-protein] hydro-lyase (rxn05330_c0), EC 4.2.1.59, 4.2.1.58, 4.2.1.60, 4.2.1.61
   D-3-Hydroxyhexanoyl-[acp] <=> H2O + (2E)-Hexenoyl-[acp]  (cytosol)

13. Hexanoyl-[acyl-carrier protein]:malonyl-CoA C-acyltransferase(decarboxylating, oxoacyl- and enoyl-reducing) (rxn05326_c0), EC 1.3.1.9
   H+ + NADH + (2E)-Hexenoyl-[acp] => NAD + Hexanoyl-ACP  (cytosol)
   Genes: k141_36052_391_1158

14. hexanoyl-[acyl-carrier protein]:malonyl-[acyl-carrier-protein] C-acyltransferase (decarboxylating) (rxn05350_c0), EC 2.3.1.179, 2.3.1.41
   H+ + Hexanoyl-ACP + Malonyl-acyl-carrierprotein- => CO2 + 3-oxooctanoyl-acp + ACP  (cytosol)
   Genes: k141_48953_1227_166 or k141_65841_773_3

15. (3R)-3-Hydroxyoctanoyl-[acyl-carrier-protein]:NADP+ oxidoreductase (rxn05341_c0), EC 1.1.1.100
   NADP + (R)-3-Hydroxyoctanoyl-[acyl-carrier protein] <=> H+ + NADPH + 3-oxooctanoyl-acp  (cytosol)
   Genes: k141_75612_1238_495

16. (3R)-3-Hydroxypalmitoyl-[acyl-carrier-protein] hydro-lyase (rxn05332_c0), EC 4.2.1.59, 4.2.1.58, 4.2.1.60, 4.2.1.61
   R-3-hydroxypalmitoyl-acyl-carrierprotein- <=> H2O + (2E)-Hexadecenoyl-[acp]  (cytosol)

17. Hexadecanoyl-[acyl-carrier protein]:malonyl-CoA C-acyltransferase(decarboxylating, oxoacyl- and enoyl-reducing) (rxn05328_c0), EC 1.3.1.9
   H+ + NADH + (2E)-Hexadecenoyl-[acp] => NAD + hexadecanoyl-acp  (cytosol)
   Genes: k141_36052_391_1158

18. trans hexadecenoyl-[acp] reductase (rxn08392_c0), EC 1.3.1.9
   H+ + NADH + (2E)-Hexadecenoyl-[acp] => NAD + Palmitoyl-ACP  (cytosol)
   Genes: k141_36052_391_1158

19. 3-oxoacyl-[acyl-carrier-protein] synthase (n-C18:0) (rxn08001_c0), EC 2.3.1.179, 2.3.1.41
   H+ + Malonyl-acyl-carrierprotein- + Palmitoyl-ACP => CO2 + ACP + 3-Oxooctadecanoyl-[acyl-carrier protein]  (cytosol)
   Genes: k141_48953_1227_166

20. 3-oxoacyl-[acyl-carrier-protein] reductase (n-C18:0) (rxn07992_c0), EC 1.1.1.100
   H+ + NADPH + 3-Oxooctadecanoyl-[acyl-carrier protein] <=> NADP + R-3-Hydroxyoctadecanoyl-acyl-carrierprotein-  (cytosol)
   Genes: k141_75612_1238_495

21. 3-hydroxyacyl-[acyl-carrier-protein] dehydratase (n-C18:0) (rxn07979_c0), EC 4.2.1.59, 4.2.1.58, 4.2.1.60, 4.2.1.61
   R-3-Hydroxyoctadecanoyl-acyl-carrierprotein- => H2O + trans-octadec-2-enoyl-[acyl-carrier protein]  (cytosol)

22. (3R)-3-Hydroxybutanoyl-[acyl-carrier-protein] hydro-lyase (rxn05334_c0), EC 4.2.1.59, 4.2.1.58, 4.2.1.60, 4.2.1.61
   (R)-3-Hydroxyoctanoyl-[acyl-carrier protein] => H2O + (2E)-Octenoyl-[acp]  (cytosol)

23. Octanoyl-[acyl-carrier protein]:malonyl-CoA C-acyltransferase(decarboxylating, oxoacyl- and enoyl-reducing) (rxn05325_c0), EC 1.3.1.9
   H+ + NADH + (2E)-Octenoyl-[acp] => NAD + Octanoyl-ACP  (cytosol)
   Genes: k141_36052_391_1158

24. Octanoyl-[acyl-carrier protein]:malonyl-[acyl-carrier-protein] C-acyltransferase (decarboxylating) (rxn05343_c0), EC 2.3.1.179, 2.3.1.41
   H+ + Octanoyl-ACP + Malonyl-acyl-carrierprotein- => CO2 + 3-oxodecanoyl-acp + ACP  (cytosol)
   Genes: k141_48953_1227_166 or k141_65841_773_3

25. (3R)-3-Hydroxydecanoyl-[acyl-carrier-protein]:NADP+ oxidoreductase (rxn05338_c0), EC 1.1.1.100
   H+ + NADPH + 3-oxodecanoyl-acp => NADP + (R)-3-Hydroxydecanoyl-[acyl-carrier protein]  (cytosol)
   Genes: k141_75612_1238_495

26. (3R)-3-Hydroxybutanoyl-[acyl-carrier-protein] hydro-lyase (rxn05333_c0), EC 4.2.1.59, 4.2.1.58, 4.2.1.60, 4.2.1.61
   (R)-3-Hydroxydecanoyl-[acyl-carrier protein] <=> H2O + (2E)-Decenoyl-[acp]  (cytosol)

27. Decanoyl-[acyl-carrier protein]:malonyl-CoA C-acyltransferase(decarboxylating, oxoacyl- and enoyl-reducing) (rxn05327_c0), EC 1.3.1.9
   H+ + NADH + (2E)-Decenoyl-[acp] => NAD + Decanoyl-ACP  (cytosol)
   Genes: k141_36052_391_1158

28. Decanoyl-[acyl-carrier protein]:malonyl-[acyl-carrier-protein] C-acyltransferase (decarboxylating) (rxn05348_c0), EC 2.3.1.179, 2.3.1.41
   H+ + Decanoyl-ACP + Malonyl-acyl-carrierprotein- => CO2 + 3-oxododecanoyl-acp + ACP  (cytosol)
   Genes: k141_48953_1227_166 or k141_65841_773_3

29. (3R)-3-Hydroxydodecanoyl-[acyl-carrier-protein]:NADP+ oxidoreductase (rxn05340_c0), EC 1.1.1.100
   NADP + D-3-Hydroxydodecanoyl-[acp] <=> H+ + NADPH + 3-oxododecanoyl-acp  (cytosol)
   Genes: k141_75612_1238_495

30. (3R)-3-Hydroxypalmitoyl-[acyl-carrier-protein] hydro-lyase (rxn05335_c0), EC 4.2.1.59, 4.2.1.58, 4.2.1.60, 4.2.1.61
   HMA <=> H2O + (2E)-Tetradecenoyl-[acp]  (cytosol)

31. Tetradecanoyl-[acyl-carrier protein]:malonyl-CoA C-acyltransferase(decarboxylating, oxoacyl- and enoyl-reducing) (rxn05323_c0), EC 1.3.1.9
   H+ + NADH + (2E)-Tetradecenoyl-[acp] => NAD + Myristoyl-ACP  (cytosol)
   Genes: k141_36052_391_1158

32. Tetradecanoyl-[acyl-carrier protein]:malonyl-[acyl-carrier-protein] C-acyltransferase (decarboxylating) (rxn05344_c0), EC 2.3.1.179, 2.3.1.41
   H+ + Myristoyl-ACP + Malonyl-acyl-carrierprotein- => CO2 + 3-oxohexadecanoyl-acp + ACP  (cytosol)
   Genes: k141_48953_1227_166 or k141_65841_773_3

33. (3R)-3-Hydroxypalmitoyl-[acyl-carrier-protein]:NADP+ oxidoreductase (rxn05336_c0), EC 1.1.1.100
   NADP + R-3-hydroxypalmitoyl-acyl-carrierprotein- <=> H+ + NADPH + 3-oxohexadecanoyl-acp  (cytosol)
   Genes: k141_75612_1238_495

34. acyl-[acyl-carrier-protein]:NAD+ oxidoreductase (rxn05994_c0), EC 1.3.1.9
   H+ + NADH + trans-2,3-Dehydroacyl-[acyl-carrier protein] => NAD + Acyl-[acyl-carrier protein]  (cytosol)
   Genes: k141_36052_391_1158

35. (3R)-3-Hydroxypalmitoyl-[acyl-carrier protein] hydro-lyase (rxn06698_c0), EC 4.2.1.59, 4.2.1.58, 4.2.1.60, 4.2.1.61
   R-3-hydroxypalmitoyl-acyl-carrierprotein- <=> H2O + 2-Hexadecenoyl-[acyl-carrier protein]  (cytosol)

36. rxn07579 (rxn07579_c0), EC 1.3.1.9
   H+ + NADH + (2E)-Octadecenoyl-[acp] => NAD + Stearoyl-[acyl-carrier protein]  (cytosol)
   Genes: k141_36052_391_1158

37. 3-oxoacyl-[acyl-carrier-protein] synthase (n-C12:1) (rxn07997_c0), EC 2.3.1.179, 2.3.1.41
   H+ + Malonyl-acyl-carrierprotein- + cis-dec-3-enoyl-[acyl-carrier protein] => CO2 + ACP + 3-oxo-cis-dodec-5-enoyl-[acyl-carrier protein]  (cytosol)
   Genes: k141_48953_1227_166

38. 3-oxoacyl-[acyl-carrier-protein] reductase (n-C12:1) (rxn07987_c0), EC 1.1.1.100
   H+ + NADPH + 3-oxo-cis-dodec-5-enoyl-[acyl-carrier protein] <=> NADP + (R)-3-hydroxy-cis-dodec-5-enoyl-[acyl-carrier protein]  (cytosol)
   Genes: k141_75612_1238_495

39. 3-hydroxyacyl-[acyl-carrier-protein] dehydratase (n-C12:1) (rxn07976_c0), EC 4.2.1.59, 4.2.1.58, 4.2.1.60, 4.2.1.61
   (R)-3-hydroxy-cis-dodec-5-enoyl-[acyl-carrier protein] => H2O + trans-3-cis-5-dodecenoyl-[acyl-carrier protein]  (cytosol)

40. enoyl-[acyl-carrier-protein] reductase (NADH) (n-C12:1) (rxn08386_c0), EC 1.3.1.9
   H+ + NADH + trans-3-cis-5-dodecenoyl-[acyl-carrier protein] <=> NAD + cis-dodec-5-enoyl-[acyl-carrier protein]  (cytosol)
   Genes: k141_36052_391_1158

41. 3-oxoacyl-[acyl-carrier-protein] synthase (n-C14:1) (rxn07998_c0), EC 2.3.1.179, 2.3.1.41
   H+ + Malonyl-acyl-carrierprotein- + cis-dodec-5-enoyl-[acyl-carrier protein] => CO2 + ACP + 3-oxo-cis-myristol-7-eoyl-[acyl-carrier protein]  (cytosol)
   Genes: k141_48953_1227_166

42. 3-oxoacyl-[acyl-carrier-protein] reductase (n-C14:1) (rxn07989_c0), EC 1.1.1.100
   H+ + NADPH + 3-oxo-cis-myristol-7-eoyl-[acyl-carrier protein] <=> NADP + (R)-3-hydroxy-cis-myristol-7-eoyl-[acyl-carrier protein]  (cytosol)
   Genes: k141_75612_1238_495

43. 3-hydroxyacyl-[acyl-carrier-protein] dehydratase (n-C14:1) (rxn07977_c0), EC 4.2.1.59, 4.2.1.58, 4.2.1.60, 4.2.1.61
   (R)-3-hydroxy-cis-myristol-7-eoyl-[acyl-carrier protein] => H2O + trans-3-cis-7-myristoleoyl-[acyl-carrier protein]  (cytosol)

44. enoyl-[acyl-carrier-protein] reductase (NADH) (n-C14:1) (rxn08390_c0), EC 1.3.1.9
   H+ + NADH + trans-3-cis-7-myristoleoyl-[acyl-carrier protein] <=> NAD + Tetradecenoyl-ACP  (cytosol)
   Genes: k141_36052_391_1158

45. 3-oxoacyl-[acyl-carrier-protein] synthase (n-C16:1) (rxn08000_c0), EC 2.3.1.179, 2.3.1.41
   H+ + Malonyl-acyl-carrierprotein- + Tetradecenoyl-ACP => CO2 + ACP + 3-oxo-cis-palm-9-eoyl-[acyl-carrier protein]  (cytosol)
   Genes: k141_48953_1227_166

46. 3-oxoacyl-[acyl-carrier-protein] reductase (n-C16:1) (rxn07991_c0), EC 1.1.1.100
   H+ + NADPH + 3-oxo-cis-palm-9-eoyl-[acyl-carrier protein] <=> NADP + (R)-3-hydroxy-cis-palm-9-eoyl-[acyl-carrier protein]  (cytosol)
   Genes: k141_75612_1238_495

47. 3-hydroxyacyl-[acyl-carrier-protein] dehydratase (n-C16:1) (rxn07978_c0), EC 4.2.1.59, 4.2.1.58, 4.2.1.60, 4.2.1.61
   (R)-3-hydroxy-cis-palm-9-eoyl-[acyl-carrier protein] => H2O + trans-3-cis-9-palmitoleoyl-[acyl-carrier protein]  (cytosol)

48. enoyl-[acyl-carrier-protein] reductase (NADH) (n-C16:1) (rxn08394_c0), EC 1.3.1.9
   H+ + NADH + trans-3-cis-9-palmitoleoyl-[acyl-carrier protein] <=> NAD + Hexadecenoyl-ACP  (cytosol)
   Genes: k141_36052_391_1158

49. 3-oxoacyl-[acyl-carrier-protein] synthase (n-C18:1) (rxn08002_c0), EC 2.3.1.179, 2.3.1.41
   H+ + Malonyl-acyl-carrierprotein- + Hexadecenoyl-ACP => CO2 + ACP + 3-oxo-cis-vacc-11-enoyl-[acyl-carrier protein]  (cytosol)
   Genes: k141_48953_1227_166

50. 3-oxoacyl-[acyl-carrier-protein] reductase (n-C18:1) (rxn07993_c0), EC 1.1.1.100
   H+ + NADPH + 3-oxo-cis-vacc-11-enoyl-[acyl-carrier protein] <=> NADP + (R)-3-hydroxy-cis-vacc-11-enoyl-[acyl-carrier protein]  (cytosol)
   Genes: k141_75612_1238_495

51. 3-hydroxyacyl-[acyl-carrier-protein] dehydratase (n-C18:1) (rxn07980_c0), EC 4.2.1.59, 4.2.1.58, 4.2.1.60, 4.2.1.61
   (R)-3-hydroxy-cis-vacc-11-enoyl-[acyl-carrier protein] => H2O + trans-3-cis-11-vacceoyl-[acyl-carrier protein]  (cytosol)

52. enoyl-[acyl-carrier-protein] reductase (NADH) (n-C18:1) (rxn08398_c0), EC 1.3.1.9
   H+ + NADH + trans-3-cis-11-vacceoyl-[acyl-carrier protein] <=> NAD + Octadecenoyl-ACP  (cytosol)
   Genes: k141_36052_391_1158

53. beta-ketoacyl-ACP synthase (2) (rxn08766_c0), EC 2.3.1.180
   H+ + Acetyl-CoA + Malonyl-acyl-carrierprotein- => CO2 + CoA + Acetoacetyl-ACP  (cytosol)
   Genes: k141_65841_773_3

54. b-ketoacyl synthetase (Iso-C14:0) (rxn13667_c0), EC 2.3.1.179, 2.3.1.41
   12 H+ + 8 NADPH + 4 Malonyl-acyl-carrierprotein- + Iso-C6:0 ACP => 4 H2O + 8 NADP + 4 CO2 + 4 ACP + Iso-C14:0 ACP  (cytosol)
   Genes: k141_48953_1227_166

55. b-ketoacyl synthetase (Iso-C15:0) (rxn13668_c0), EC 2.3.1.179, 2.3.1.41
   12 H+ + 8 NADPH + 4 Malonyl-acyl-carrierprotein- + Iso-C7:0 ACP => 4 H2O + 8 NADP + 4 CO2 + 4 ACP + iso-C15:0 ACP  (cytosol)
   Genes: k141_48953_1227_166

56. b-ketoacyl synthetase (C15:0) (rxn13669_c0), EC 2.3.1.179, 2.3.1.41
   15 H+ + 10 NADPH + 5 Malonyl-acyl-carrierprotein- + Fatty Acid (n-C5:0 ACP) => 5 H2O + 10 NADP + 5 CO2 + 5 ACP + pentadecanoyl-ACP (n-C15:0ACP)  (cytosol)
   Genes: k141_48953_1227_166

57. b-ketoacyl synthetase (Iso-C16:0) (rxn13671_c0), EC 2.3.1.179, 2.3.1.41
   15 H+ + 10 NADPH + 5 Malonyl-acyl-carrierprotein- + Iso-C6:0 ACP => 5 H2O + 10 NADP + 5 CO2 + 5 ACP + Iso-C16:0 ACP  (cytosol)
   Genes: k141_48953_1227_166

58. b-ketoacyl synthetase (C17:0) (rxn13673_c0), EC 2.3.1.179, 2.3.1.41
   18 H+ + 12 NADPH + 6 Malonyl-acyl-carrierprotein- + Fatty Acid (n-C5:0 ACP) => 6 H2O + 12 NADP + 6 CO2 + 6 ACP + heptadecanoyl-ACP (n-C17:0ACP)  (cytosol)
   Genes: k141_48953_1227_166

59. MALONYL-ACPDECARBOX-RXN (rxn27984_c0), EC 2.3.1.179, 2.3.1.41
   H+ + Malonyl-acyl-carrierprotein- => CO2 + Acetyl-ACP  (cytosol)
   Genes: k141_48953_1227_166

Genes: k141_36052_391_1158, k141_75612_1238_495, k141_48953_1227_166, k141_65841_773_3